palmitate biosynthesis I (type I fatty acid synthase) in an organism or community that the file does not name
Subsystem of miBC2022_Adlercreutzia_agrestimuris_DSM109821-draft (thh32/MiMiC2), a genome-scale metabolic model of an organism or community that the file does not name. It holds 17 reactions and 4 genes.

1. Butyryl-[acyl-carrier protein]:malonyl-CoA C-acyltransferase(decarboxylating, oxoacyl- and enoyl-reducing), EC 1.3.1.9
   H+ + NADH + But-2-enoyl-[acyl-carrier protein] -> NAD + Butyryl-ACP  (cytosol)
   Genes: NODE_3_length_287758_cov_510.490171_33630_34535
   KEGG R04429; MetaNetX MNXR108883

2. butyryl-[acyl-carrier protein]:malonyl-[acyl-carrier-protein] C-acyltransferase (decarboxylating), EC 2.3.1.179, 2.3.1.41
   H+ + Butyryl-ACP + Malonyl-acyl-carrierprotein- -> CO2 + ACP + 3-Oxohexanoyl-[acp]  (cytosol)
   Genes: NODE_1_length_816679_cov_539.332728_246331_247449 or NODE_3_length_287758_cov_510.490171_36394_37629
   KEGG R04952; MetaNetX MNXR109245

3. acetyl-CoA:[acyl-carrier-protein] S-acetyltransferase, EC 2.3.1.180
   Acetyl-CoA + ACP <-> CoA + Acetyl-ACP  (cytosol)
   Genes: NODE_1_length_816679_cov_539.332728_246331_247449
   KEGG R01624; MetaNetX MNXR95376

4. Acyl-[acyl-carrier-protein]:malonyl-[acyl-carrier-protein] C-acyltransferase (decarboxylating), EC 2.3.1.179, 2.3.1.41
   H+ + Malonyl-acyl-carrierprotein- + Acetyl-ACP -> CO2 + ACP + Acetoacetyl-ACP  (cytosol)
   Genes: NODE_1_length_816679_cov_539.332728_246331_247449 or NODE_3_length_287758_cov_510.490171_36394_37629
   KEGG R04355; MetaNetX MNXR100912

5. Malonyl-CoA:[acyl-carrier-protein] S-malonyltransferase, EC 2.3.1.39
   Malonyl-CoA + ACP -> CoA + Malonyl-acyl-carrierprotein-  (cytosol)
   KEGG R01626; MetaNetX MNXR101421

6. Octanoyl-[acyl-carrier protein]:malonyl-[acyl-carrier-protein] C-acyltransferase (decarboxylating), EC 2.3.1.179, 2.3.1.41
   H+ + Octanoyl-ACP + Malonyl-acyl-carrierprotein- -> CO2 + 3-oxodecanoyl-acp + ACP  (cytosol)
   Genes: NODE_1_length_816679_cov_539.332728_246331_247449 or NODE_3_length_287758_cov_510.490171_36394_37629
   KEGG R04960; MetaNetX MNXR109251

7. Tetradecanoyl-[acyl-carrier protein]:malonyl-[acyl-carrier-protein] C-acyltransferase (decarboxylating), EC 2.3.1.179, 2.3.1.41
   H+ + Myristoyl-ACP + Malonyl-acyl-carrierprotein- -> CO2 + ACP + 3-oxohexadecanoyl-acp  (cytosol)
   Genes: NODE_1_length_816679_cov_539.332728_246331_247449 or NODE_3_length_287758_cov_510.490171_36394_37629
   KEGG R04968; MetaNetX MNXR109257

8. dodecanoyl-[acyl-carrier-protein]:malonyl-[acyl-carrier-protein] C-acyltransferase (decarboxylating), EC 2.3.1.179, 2.3.1.41
   H+ + Dodecanoyl-ACP + Malonyl-acyl-carrierprotein- -> CO2 + ACP + 3-oxotetradecanoyl-acp  (cytosol)
   Genes: NODE_1_length_816679_cov_539.332728_246331_247449 or NODE_3_length_287758_cov_510.490171_36394_37629
   KEGG R04726; MetaNetX MNXR109082

9. Decanoyl-[acyl-carrier protein]:malonyl-[acyl-carrier-protein] C-acyltransferase (decarboxylating), EC 2.3.1.179, 2.3.1.41
   H+ + Decanoyl-ACP + Malonyl-acyl-carrierprotein- -> CO2 + ACP + 3-oxododecanoyl-acp  (cytosol)
   Genes: NODE_1_length_816679_cov_539.332728_246331_247449 or NODE_3_length_287758_cov_510.490171_36394_37629
   KEGG R04963; MetaNetX MNXR109254

10. hexanoyl-[acyl-carrier protein]:malonyl-[acyl-carrier-protein] C-acyltransferase (decarboxylating), EC 2.3.1.179, 2.3.1.41
   H+ + Hexanoyl-ACP + Malonyl-acyl-carrierprotein- -> CO2 + ACP + 3-oxooctanoyl-acp  (cytosol)
   Genes: NODE_1_length_816679_cov_539.332728_246331_247449 or NODE_3_length_287758_cov_510.490171_36394_37629
   KEGG R04957; MetaNetX MNXR109248

11. Tetradecanoyl-[acyl-carrier protein]:malonyl-CoA C-acyltransferase(decarboxylating, oxoacyl- and enoyl-reducing), EC 1.3.1.9
   H+ + NADH + (2E)-Tetradecenoyl-[acp] -> NAD + Myristoyl-ACP  (cytosol)
   Genes: NODE_3_length_287758_cov_510.490171_33630_34535
   KEGG R04966; MetaNetX MNXR109255

12. Dodecanoyl-[acyl-carrier protein]:malonyl-CoA C-acyltransferase(decarboxylating, oxoacyl- and enoyl-reducing), EC 1.3.1.9
   H+ + NADH + (2E)-Dodecenoyl-[acp] -> NAD + Dodecanoyl-ACP  (cytosol)
   Genes: NODE_3_length_287758_cov_510.490171_33630_34535
   KEGG R04724; MetaNetX MNXR109080

13. Dodecanoyl-[acyl-carrier-protein] hydrolase, EC 3.1.2.21
   H2O + Dodecanoyl-ACP -> H+ + ACP + ddca  (cytosol)
   Genes: NODE_3_length_287758_cov_510.490171_198724_196475
   KEGG R04014; MetaNetX MNXR108591

14. Octanoyl-[acyl-carrier protein]:malonyl-CoA C-acyltransferase(decarboxylating, oxoacyl- and enoyl-reducing), EC 1.3.1.9
   H+ + NADH + (2E)-Octenoyl-[acp] -> NAD + Octanoyl-ACP  (cytosol)
   Genes: NODE_3_length_287758_cov_510.490171_33630_34535
   KEGG R04958; MetaNetX MNXR109249

15. Hexanoyl-[acyl-carrier protein]:malonyl-CoA C-acyltransferase(decarboxylating, oxoacyl- and enoyl-reducing), EC 1.3.1.9
   H+ + NADH + (2E)-Hexenoyl-[acp] -> NAD + Hexanoyl-ACP  (cytosol)
   Genes: NODE_3_length_287758_cov_510.490171_33630_34535
   KEGG R04955; MetaNetX MNXR109246

16. Decanoyl-[acyl-carrier protein]:malonyl-CoA C-acyltransferase(decarboxylating, oxoacyl- and enoyl-reducing), EC 1.3.1.9
   H+ + NADH + (2E)-Decenoyl-[acp] -> NAD + Decanoyl-ACP  (cytosol)
   Genes: NODE_3_length_287758_cov_510.490171_33630_34535
   KEGG R04961; MetaNetX MNXR109252

17. Hexadecanoyl-[acyl-carrier protein]:malonyl-CoA C-acyltransferase(decarboxylating, oxoacyl- and enoyl-reducing), EC 1.3.1.9
   H+ + NADH + (2E)-Hexadecenoyl-[acp] -> NAD + hexadecanoyl-acp  (cytosol)
   Genes: NODE_3_length_287758_cov_510.490171_33630_34535
   KEGG R04969; MetaNetX MNXR109258